One subsystem of Arnold2014_fum2_Cntl_Loopless_tpt2 (HAHerrmann/FluxSamplingCol0Fum2), a genome-scale metabolic model of Arabidopsis thaliana: 4 reactions and 6 genes.

1. F6P transketolase, EC 2.2.1.1
   Fructose 6-phosphate + Glyceraldehyde 3-phosphate ⇌ Xylulose 5-phosphate + Erythrose 4-phosphate  (chloroplast)
   Genes: 2*(AT3G60750 or AT2G45290)

2. S7P transketolase, EC 2.2.1.1
   Sedoheptulose 7-phosphate + Glyceraldehyde 3-phosphate ⇌ Xylulose 5-phosphate + Ribose 5-phosphate  (chloroplast)
   Genes: 2*(AT3G60750 or AT2G45290)

3. R5P isomerase, EC 5.3.1.6
   Ribose 5-phosphate ⇌ Ribulose 5-phosphate  (chloroplast)
   Genes: 2*(EMB3119 [AT3G04790])

4. Ru5P epimerase, EC 5.1.3.1
   Xylulose 5-phosphate ⇌ Ribulose 5-phosphate  (chloroplast)
   Genes: 8*(RPE [AT5G61410])

Subsystem: Calvin-Benson cycle, pentose phosphate pathway